Thiamine metabolism in Clostridium glycolicum ATCC 14880 = DSM 1288
Subsystem of AGORA 1.03 Clostridium glycolicum ATCC 14880 = DSM 1288, a genome-scale metabolic model of Clostridium glycolicum ATCC 14880 = DSM 1288. It holds 9 reactions and 9 genes.

1. 4-amino-5-hydroxymethyl-2-methylpyrimidine synthetase
   5-amino-1-(5-phospho-D-ribosyl)imidazole + H2O -> 4-Amino-5-hydroxymethyl-2-methylpyrimidine + glycolaldehyde + 0.5 O2 + phosphate  (cytosol)
   Genes: g.207085.CDS.2720

2. hydroxymethylpyrimidine kinase (ATP), EC 2.7.1.49
   4-Amino-5-hydroxymethyl-2-methylpyrimidine + ATP -> 4-Amino-2-methyl-5-phosphomethylpyrimidine + ADP + H+  (cytosol)
   Genes: 1121315.3.peg.2253

3. phosphomethylpyrimidine kinase, EC 2.7.4.7
   4-Amino-2-methyl-5-phosphomethylpyrimidine + ATP -> 2-Methyl-4-amino-5-hydroxymethylpyrimidine diphosphate + ADP  (cytosol)
   Genes: 1121315.3.peg.2253

4. thiamine-phosphate diphosphorylase, EC 2.5.1.3
   2-Methyl-4-amino-5-hydroxymethylpyrimidine diphosphate + 4-Methyl-5-(2-phosphoethyl)-thiazole + H+ -> Diphosphate + Thiamin monophosphate  (cytosol)
   Genes: 1121315.3.peg.2249 or 1121315.3.peg.720

5. 4-amino-2-methyl-5-phosphomethylpyrimidine synthetase
   5-amino-1-(5-phospho-D-ribosyl)imidazole + H2O + NAD+ -> 4-Amino-2-methyl-5-phosphomethylpyrimidine + 2 Formate + 3 H+ + NADH  (cytosol)
   Genes: 1121315.3.peg.3247

6. thiazole phosphate synthesis
   ATP + L-cysteine + 1-deoxy-D-xylulose 5-phosphate + L-tyrosine -> 4-Hydroxy-benzyl alcohol + 4-Methyl-5-(2-phosphoethyl)-thiazole + L-alanine + AMP + CO2 + H2O + H+ + Diphosphate  (cytosol)
   Genes: 1121315.3.peg.718

7. Thiamin Pyrophosphokinase (Ec 2.7.6.2)
   ATP + Thiamin -> AMP + H+ + Thiamine diphosphate  (cytosol)
   Genes: g.207085.CDS.1972

8. thiaminase, EC 3.5.99.2
   H2O + Thiamin -> 4-Amino-5-hydroxymethyl-2-methylpyrimidine + 4-Methyl-5-(2-hydroxyethyl)-thiazole + H+  (cytosol)
   Genes: g.207085.CDS.203

9. hydroxyethylthiazole kinase, EC 2.7.1.50
   4-Methyl-5-(2-hydroxyethyl)-thiazole + ATP -> 4-Methyl-5-(2-phosphoethyl)-thiazole + ADP + H+  (cytosol)
   Genes: g.207085.CDS.1354